Glyoxylate and dicarboxylate metabolism in Cutibacterium acnes HL083PA1
Subsystem of AGORA2 Cutibacterium acnes HL083PA1, a genome-scale metabolic model of Cutibacterium acnes HL083PA1, version 2.01. It holds 6 reactions and 5 genes.

1. 2-Hydroxy-3-oxoadipate glyoxylate-lyase (carboxylating) (2H3OGL)
   2-Hydroxy-3-oxoadipate + CO2 ⇌ 2-Oxoglutarate + glyoxylate + H+  (cytosol)
   Genes: HMPREF9585_RS02350

2. Glyoxylate Oxidase (GLXO1)
   glyoxylate + H2O + NAD+ → 2 H+ + NADH + oxalate(2-)  (cytosol)
   Genes: WP_002516030.1
   MetaNetX MNXR100304

3. Glycerate Kinase (GLYCK2), EC 2.7.1.165, 2.7.1.31
   ATP + D-glycerate → D-Glycerate 2-phosphate + ADP + H+  (cytosol)
   Genes: HMPREF9585_RS00755 or WP_002520548.1
   KEGG R08572; MetaNetX MNXR100329

4. Ketohexokinase (D-Xylulose) (KHK2), EC 2.7.1.5
   ATP + D-xylulose → ADP + H+ + D-Xylulose 1-phosphate  (cytosol)
   KEGG R01902; MetaNetX MNXR100937

5. D-Fructose 1-Phosphate D-Glyceraldehyde-3-Phosphate-Lyase (FBA4), EC 4.1.2.19
   D-Xylulose 1-phosphate ⇌ Dihydroxyacetone phosphate + glycolaldehyde  (cytosol)
   KEGG R01785; MetaNetX MNXR99462

6. Phosphoglycolate Phosphatase (PGLYCP), EC 3.1.3.18
   2-phosphonatoglycolate(3-) + H2O → glycolate + phosphate  (cytosol)
   Genes: HMPREF9585_RS10285
   MetaNetX MNXR4193